One subsystem of 90241.3 (emmamglass/ProbioticsAndWomensHealth), a genome-scale metabolic model of Lwoffella lincolnii: 4 reactions and 6 genes.
The model file names no subsystems; reactions are grouped by the subsystem or pathway that their identifiers have in BiGG, VMH, KEGG or MetaCyc, so a group may be only a fragment of its pathway.
Identifiers like mos:AXE82_09875 are KEGG genes, often of other species, which seem to stand in for this genome's matching genes.

reaction | equation | compartment | EC | gene rule | PMID
D-Mannose 6-phosphate 1,6-phosphomutase | D-Mannose1-phosphate <-> D-mannose-6-phosphate | cytosol | 5.4.2.8 | mos:AXE82_09875 or pspg:AK823_00725 | -
D-Fructose 1-phosphate D-glyceraldehyde-3-phosphate-lyase | D-fructose-1-phosphate <-> D-Glyceraldehyde + Glycerone-phosphate | cytosol | 4.1.2.13 | prw:PsycPRwf_2273 | -
ATP:D-fructose 6-phosphotransferase | D-Fructose + ATP <-> ADP + H+ + 6-O-phosphonato-beta-D-fructofuranose | cytosol | 2.7.1.1, 2.7.1.4 | bme:BMEI1779 | -
Mannose-1-Phosphate Guanylyltransferase | GTP + D-Mannose1-phosphate -> GDP-mannose + PPi | cytosol | 2.7.7.13 | nja:NSJP_0212 or ful:C4N20_04100 | -

Genes: mos:AXE82_09875, pspg:AK823_00725, prw:PsycPRwf_2273, bme:BMEI1779, nja:NSJP_0212, ful:C4N20_04100

Subsystem: Fructose and mannose metabolism